workspaceTestingODEs (franciscozorrilla/Chalmers-iGEM2018): Murein Recycling
Organism: an organism or community that the file does not name
16 reactions.

1. tetrapeptide L,D-carboxypeptidase (4PCP)
   L-alanine-D-glutamate-meso-2,6-diaminoheptanedioate-D-alanine + H2O → L-alanine-D-glutamate-meso-2,6-diaminoheptanedioate + D-Alanine  (c_bth)

2. N-Acetyl-D-glucosamine(anhydrous)N-Acetylmuramyl-tripeptide amidase (periplasm) (AGM3PApp)
   N-Acetyl-D-glucosamine(anhydrous)N-Acetylmuramyl-tripeptide + H2O → L-alanine-D-glutamate-meso-2,6-diaminoheptanedioate + N-Acetyl-D-glucosamine(anhydrous)N-Acetylmuramic acid  (p)

3. GlcNAc-anhMurNAc transport in via proton symport (periplasm) (AGMt2pp)
   N-Acetyl-D-glucosamine(anhydrous)N-Acetylmuramic acid [p] → N-Acetyl-D-glucosamine(anhydrous)N-Acetylmuramic acid [c_bth]

4. GlcNAc-anhMurNAc tripeptide transport in via proton symport (periplasm) (AGM3Pt2pp)
   N-Acetyl-D-glucosamine(anhydrous)N-Acetylmuramyl-tripeptide [p] → N-Acetyl-D-glucosamine(anhydrous)N-Acetylmuramyl-tripeptide [c_bth]

5. N-Acetyl-D-glucosamine(anhydrous)N-Acetylmuramyl-tetrapeptide amidase (periplasm) (AGM4PApp)
   N-Acetyl-D-glucosamine(anhydrous)N-Acetylmuramyl-tetrapeptide + H2O → L-alanine-D-glutamate-meso-2,6-diaminoheptanedioate-D-alanine + N-Acetyl-D-glucosamine(anhydrous)N-Acetylmuramic acid  (p)

6. GlcNAc-anhMurNAc tetrapeptide transport in via proton symport (periplasm) (AGM4Pt2pp)
   N-Acetyl-D-glucosamine(anhydrous)N-Acetylmuramyl-tetrapeptide [p] → N-Acetyl-D-glucosamine(anhydrous)N-Acetylmuramyl-tetrapeptide [c_bth]

7. N-Acetyl-D-glucosamine(anhydrous)N-Acetylmuramyl-tetrapeptide L,D-carboxypeptidase (AGM4PCP)
   N-Acetyl-D-glucosamine(anhydrous)N-Acetylmuramyl-tetrapeptide + H2O → D-Alanine + N-Acetyl-D-glucosamine(anhydrous)N-Acetylmuramyl-tripeptide  (c_bth)

8. D-alanine-D-alanine dipeptidase (ALAALAD), EC 3.4.13.22
   D-Alanyl-D-alanine + H2O → 2 D-Alanine  (c_bth)

9. L-alanyl-gamma-glutamate epimerase (ALAGLUE), EC 5.1.1.20
   L-alanine-D-glutamate ⇌ L-alanine-L-glutamate  (c_bth)

10. L-alanyl-gamma-L-glutamate peptidase (LALGP), EC 3.4.13.18
   L-alanine-L-glutamate + H2O → L-Alanine + L-Glutamate  (c_bth)

11. anhydrous-N-Acetylmuramyl-tetrapeptide L,D-carboxypeptidase (AM4PCP)
   1,6-anhydrous-N-Acetylmuramyl-tetrapeptide + H2O → D-Alanine + 1,6-anhydrous-N-Acetylmuramyl-tripeptide  (c_bth)

12. murein D,D-endopeptidase (murein4px4p) (periplasm) (MDDEP1pp)
   H2O + two disacharide linked murein units, tetrapeptide corsslinked tetrapeptide (A2pm-D-ala) (middle of chain) → two linked disacharide tetrapeptide murein units (uncrosslinked, middle of chain)  (p)

13. murein D,D-endopeptidase (murein3px4p) (periplasm) (MDDEP2pp)
   H2O + two disacharide linked murein units, tripeptide crosslinked tetrapeptide (A2pm-D-ala) (middle of chain) → two linked disacharide tetrapeptide and tripeptide murein units (uncrosslinked, middle of chain)  (p)

14. murein D,D-endopeptidase (murein5px4p) (periplasm) (MDDEP3pp)
   H2O + two disacharide linked murein units, pentapeptide crosslinked tetrapeptide (A2pm-D-ala) (middle of chain) → two linked disacharide pentapeptide and tetrapeptide murein units (uncrosslinked, middle of chain)  (p)

15. murein D,D-endopeptidase (murein4px4px4p) (periplasm) (MDDEP4pp)
   H2O + three disacharide linked murein units (tetrapeptide crosslinked tetrapeptide (A2pm-D-ala) tetrapeptide corsslinked tetrapeptide (A2pm-D-ala)) (middle of chain) → three disacharide linked murein units (tetrapeptide crosslinked tetrapeptide (A2pm-D-ala), one uncrosslinked tetrapaptide) (middle of chain)  (p)

16. UDP-N-acetylmuramoyl-L-alanyl-D-gamma-glutamyl-meso-2,6-diaminopimelate-D-alanine L,D-carboxypeptidase (UM4PCP)
   H2O + UDP-N-acetylmuramoyl-L-alanyl-D-gamma-glutamyl-meso-2,6-diaminopimelate-D-alanine → D-Alanine + UDP-N-acetylmuramoyl-L-alanyl-D-gamma-glutamyl-meso-2,6-diaminopimelate  (c_bth)